One subsystem of iPSC_DA (opencobra/cobratoolbox), a genome-scale metabolic model of Homo sapiens: 125 reactions and 28 genes.

1. N-Acetyl-Galactosamine Lysosomal Efflux
   N-Acetyl-D-Galactosamine [lysosome] -> N-Acetyl-D-Galactosamine [cytosol]

2. N-Acetyl-Glucosamine Lysosomal Efflux
   N-Acetyl-D-Glucosamine [lysosome] -> N-Acetyl-D-Glucosamine [cytosol]

3. N-Acetylneuraminate Transport into Lysososme
   H+ [cytosol] + N-Acetylneuraminate [cytosol] <-> H+ [lysosome] + N-Acetylneuraminate [lysosome]
   Genes: SLC17A5

4. L-Alanine Reversible Transport via Proton Symport, Lysosomal
   H+ [lysosome] + L-Alanine [lysosome] <-> H+ [cytosol] + L-Alanine [cytosol]
   Genes: SLC36A1

5. V-Type ATPase, H+ Transporting, Lysosomal, EC 3.6.3.14
   H2O [cytosol] + ATP [cytosol] -> ADP [cytosol] + Orthophosphate [cytosol] + H+ [lysosome]
   Genes: (ATP6V0A4 and ATP6V0B and ATP6V0C and ATP6V0E1 and ATP6V0D2 or ATP6V0A4 and ATP6V0B and ATP6V0C and ATP6V0E1 and ATP6V0D1 or ATP6V0B and ATP6V0C and ATP6V0E1 and ATP6V0A1 and ATP6V0D2 or ATP6V0B and ATP6V0C and ATP6V0E1 and ATP6V0A1 and ATP6V0D1 or ATP6V0B and ATP6V0C and ATP6V0E1 and ATP6V0A4 and ATP6V0D2 or ATP6V0B and ATP6V0C and ATP6V0E1 and TCIRG1 and ATP6V0D1 or ATP6V0B and ATP6V0C and ATP6V0E1 and ATP6V0D2 and ATP6V0A4 or ATP6V0B and ATP6V0C and ATP6V0E1 and ATP6V0D1 and ATP6V0A2 or ATP6V0B and ATP6V0C and ATP6V0E1 and TCIRG1 and ATP6V0D2 or ATP6V0B and ATP6V0C and ATP6V0E1 and ATP6V0A4 and ATP6V0D1 or ATP6V0B and ATP6V0C and ATP6V0E1 and ATP6V0D2 and ATP6V0A2 or ATP6V0B and ATP6V0C and ATP6V0E1 and ATP6V0D1 and ATP6V0A4 or ATP6V0B and ATP6V0C and ATP6V0E1 and TCIRG1 and ATP6V0D2 or ATP6V0B and ATP6V0C and ATP6V0E1 and TCIRG1 and ATP6V0D1) and (ATP6V1D and ATP6V1F and ATP6V1E1 and ATP6V1C2 and ATP6V1A and ATP6V1H and ATP6V1G1 and ATP6V1B2 or ATP6V1D and ATP6V1F and ATP6V1G3 and ATP6V1C2 and ATP6V1B1 and ATP6V1E2 and ATP6V1H and ATP6V1A or ATP6V1D and ATP6V1H and ATP6V1F and ATP6V1G2 and ATP6V1E2 and ATP6V1A and ATP6V1B2 and ATP6V1C1 or ATP6V1D and ATP6V1F and ATP6V1C2 and ATP6V1G2 and ATP6V1A and ATP6V1E2 and ATP6V1H and ATP6V1B2 or ATP6V1D and ATP6V1F and ATP6V1G2 and ATP6V1H and ATP6V1E1 and ATP6V1C1 and ATP6V1A and ATP6V1B2 or ATP6V1D and ATP6V1H and ATP6V1F and ATP6V1G2 and ATP6V1E1 and ATP6V1A and ATP6V1C1 and ATP6V1B2 or ATP6V1D and ATP6V1H and ATP6V1F and ATP6V1G3 and ATP6V1E1 and ATP6V1B1 and ATP6V1A and ATP6V1C1 or ATP6V1D and ATP6V1F and ATP6V1C2 and ATP6V1E2 and ATP6V1G3 and ATP6V1H and ATP6V1A and ATP6V1B2 or ATP6V1D and ATP6V1F and ATP6V1G3 and ATP6V1E1 and ATP6V1B1 and ATP6V1A and ATP6V1H and ATP6V1C1 or ATP6V1D and ATP6V1F and ATP6V1H and ATP6V1E1 and ATP6V1C2 and ATP6V1G2 and ATP6V1B1 and ATP6V1A or ATP6V1D and ATP6V1F and ATP6V1G2 and ATP6V1C1 and ATP6V1A and ATP6V1E2 and ATP6V1H and ATP6V1B2 or ATP6V1D and ATP6V1H and ATP6V1F and ATP6V1A and ATP6V1E2 and ATP6V1G1 and ATP6V1C1 and ATP6V1B2 or ATP6V1D and ATP6V1H and ATP6V1F and ATP6V1G2 and ATP6V1C2 and ATP6V1B1 and ATP6V1E2 and ATP6V1A or ATP6V1D and ATP6V1F and ATP6V1G2 and ATP6V1B1 and ATP6V1E1 and ATP6V1C1 and ATP6V1A and ATP6V1H or ATP6V1D and ATP6V1F and ATP6V1E2 and ATP6V1G3 and ATP6V1H and ATP6V1A and ATP6V1B2 and ATP6V1C1 or ATP6V1D and ATP6V1H and ATP6V1F and ATP6V1G2 and ATP6V1E2 and ATP6V1C1 and ATP6V1A and ATP6V1B2 or ATP6V1D and ATP6V1F and ATP6V1H and ATP6V1E1 and ATP6V1B1 and ATP6V1A and ATP6V1G3 and ATP6V1C1 or ATP6V1D and ATP6V1H and ATP6V1F and ATP6V1G2 and ATP6V1E1 and ATP6V1C1 and ATP6V1B1 and ATP6V1A or ATP6V1D and ATP6V1F and ATP6V1E1 and ATP6V1A and ATP6V1H and ATP6V1G3 and ATP6V1C1 and ATP6V1B2 or ATP6V1D and ATP6V1H and ATP6V1F and ATP6V1G2 and ATP6V1B1 and ATP6V1E2 and ATP6V1C1 and ATP6V1A or ATP6V1D and ATP6V1F and ATP6V1G2 and ATP6V1E2 and ATP6V1H and ATP6V1A and ATP6V1B2 and ATP6V1C1 or ATP6V1D and ATP6V1H and ATP6V1F and ATP6V1B1 and ATP6V1A and ATP6V1E2 and ATP6V1G1 and ATP6V1C1 or ATP6V1D and ATP6V1H and ATP6V1F and ATP6V1G2 and ATP6V1B1 and ATP6V1E2 and ATP6V1C1 and ATP6V1A or ATP6V1D and ATP6V1F and ATP6V1G3 and ATP6V1C2 and ATP6V1B1 and ATP6V1A and ATP6V1E2 and ATP6V1H or ATP6V1D and ATP6V1F and ATP6V1C2 and ATP6V1B1 and ATP6V1E2 and ATP6V1G3 and ATP6V1H and ATP6V1A or ATP6V1D and ATP6V1F and ATP6V1G2 and ATP6V1B1 and ATP6V1H and ATP6V1E1 and ATP6V1A and ATP6V1C1 or ATP6V1D and ATP6V1H and ATP6V1F and ATP6V1G3 and ATP6V1E1 and ATP6V1C1 and ATP6V1A and ATP6V1B2 or ATP6V1D and ATP6V1H and ATP6V1F and ATP6V1G3 and ATP6V1E2 and ATP6V1A and ATP6V1B2 and ATP6V1C1 or ATP6V1D and ATP6V1F and ATP6V1G3 and ATP6V1E1 and ATP6V1A and ATP6V1H and ATP6V1C1 and ATP6V1B2 or ATP6V1D and ATP6V1H and ATP6V1F and ATP6V1B1 and ATP6V1E2 and ATP6V1G3 and ATP6V1C1 and ATP6V1A or ATP6V1D and ATP6V1F and ATP6V1E2 and ATP6V1G3 and ATP6V1H and ATP6V1C1 and ATP6V1A and ATP6V1B2 or ATP6V1D and ATP6V1F and ATP6V1C2 and ATP6V1G2 and ATP6V1B1 and ATP6V1E2 and ATP6V1H and ATP6V1A or ATP6V1D and ATP6V1H and ATP6V1F and ATP6V1G3 and ATP6V1E1 and ATP6V1C2 and ATP6V1A and ATP6V1B2 or ATP6V1D and ATP6V1H and ATP6V1F and ATP6V1C2 and ATP6V1A and ATP6V1E2 and ATP6V1G1 and ATP6V1B2 or ATP6V1D and ATP6V1F and ATP6V1C1 and ATP6V1G2 and ATP6V1A and ATP6V1E2 and ATP6V1H and ATP6V1B2 or ATP6V1D and ATP6V1F and ATP6V1G3 and ATP6V1B1 and ATP6V1E2 and ATP6V1H and ATP6V1C1 and ATP6V1A or ATP6V1D and ATP6V1H and ATP6V1F and ATP6V1E1 and ATP6V1G2 and ATP6V1B1 and ATP6V1A and ATP6V1C1 or ATP6V1D and ATP6V1F and ATP6V1H and ATP6V1G3 and ATP6V1E1 and ATP6V1C2 and ATP6V1A and ATP6V1B2 or ATP6V1D and ATP6V1H and ATP6V1F and ATP6V1E1 and ATP6V1C1 and ATP6V1A and ATP6V1G3 and ATP6V1B2 or ATP6V1D and ATP6V1H and ATP6V1F and ATP6V1G2 and ATP6V1E2 and ATP6V1C1 and ATP6V1A and ATP6V1B2 or ATP6V1D and ATP6V1F and ATP6V1G2 and ATP6V1H and ATP6V1E1 and ATP6V1A and ATP6V1B2 and ATP6V1C1 or ATP6V1D and ATP6V1F and ATP6V1G2 and ATP6V1E1 and ATP6V1C1 and ATP6V1A and ATP6V1H and ATP6V1B2 or ATP6V1D and ATP6V1F and ATP6V1G2 and ATP6V1E2 and ATP6V1H and ATP6V1A and ATP6V1B2 and ATP6V1C1 or ATP6V1D and ATP6V1F and ATP6V1G3 and ATP6V1E1 and ATP6V1C1 and ATP6V1A and ATP6V1H and ATP6V1B2 or ATP6V1D and ATP6V1F and ATP6V1G3 and ATP6V1E2 and ATP6V1H and ATP6V1C1 and ATP6V1A and ATP6V1B2 or ATP6V1D and ATP6V1F and ATP6V1E1 and ATP6V1C1 and ATP6V1A and ATP6V1H and ATP6V1G1 and ATP6V1B2 or ATP6V1D and ATP6V1F and ATP6V1G2 and ATP6V1B1 and ATP6V1H and ATP6V1E1 and ATP6V1C1 and ATP6V1A or ATP6V1D and ATP6V1F and ATP6V1E1 and ATP6V1C2 and ATP6V1A and ATP6V1H and ATP6V1G3 and ATP6V1B2 or ATP6V1D and ATP6V1H and ATP6V1F and ATP6V1E1 and ATP6V1C2 and ATP6V1A and ATP6V1G1 and ATP6V1B2 or ATP6V1D and ATP6V1F and ATP6V1G3 and ATP6V1B1 and ATP6V1E2 and ATP6V1H and ATP6V1A and ATP6V1C1 or ATP6V1D and ATP6V1F and ATP6V1H and ATP6V1G3 and ATP6V1E1 and ATP6V1B1 and ATP6V1A and ATP6V1C1 or ATP6V1D and ATP6V1F and ATP6V1H and ATP6V1E1 and ATP6V1A and ATP6V1G3 and ATP6V1C1 and ATP6V1B2 or ATP6V1D and ATP6V1F and ATP6V1A and ATP6V1E2 and ATP6V1H and ATP6V1G1 and ATP6V1C1 and ATP6V1B2 or ATP6V1D and ATP6V1F and ATP6V1G2 and ATP6V1B1 and ATP6V1E2 and ATP6V1H and ATP6V1C1 and ATP6V1A or ATP6V1D and ATP6V1F and ATP6V1H and ATP6V1G3 and ATP6V1E1 and ATP6V1C1 and ATP6V1B1 and ATP6V1A or ATP6V1D and ATP6V1H and ATP6V1F and ATP6V1E1 and ATP6V1C2 and ATP6V1G2 and ATP6V1A and ATP6V1B2 or ATP6V1D and ATP6V1F and ATP6V1G2 and ATP6V1B1 and ATP6V1H and ATP6V1E1 and ATP6V1A and ATP6V1C1 or ATP6V1D and ATP6V1F and ATP6V1C2 and ATP6V1A and ATP6V1E2 and ATP6V1H and ATP6V1G1 and ATP6V1B2 or ATP6V1D and ATP6V1H and ATP6V1F and ATP6V1E1 and ATP6V1C1 and ATP6V1A and ATP6V1G1 and ATP6V1B2 or ATP6V1D and ATP6V1H and ATP6V1F and ATP6V1B1 and ATP6V1G3 and ATP6V1E1 and ATP6V1C1 and ATP6V1A or ATP6V1D and ATP6V1H and ATP6V1F and ATP6V1C1 and ATP6V1B1 and ATP6V1A and ATP6V1E2 and ATP6V1G1 or ATP6V1D and ATP6V1F and ATP6V1E1 and ATP6V1C2 and ATP6V1B1 and ATP6V1A and ATP6V1H and ATP6V1G3 or ATP6V1D and ATP6V1H and ATP6V1F and ATP6V1G2 and ATP6V1B1 and ATP6V1E2 and ATP6V1A and ATP6V1C1 or ATP6V1D and ATP6V1H and ATP6V1F and ATP6V1C2 and ATP6V1B1 and ATP6V1A and ATP6V1E2 and ATP6V1G1 or ATP6V1D and ATP6V1F and ATP6V1H and ATP6V1E1 and ATP6V1C2 and ATP6V1A and ATP6V1G3 and ATP6V1B2 or ATP6V1D and ATP6V1F and ATP6V1C2 and ATP6V1A and ATP6V1E2 and ATP6V1H and ATP6V1G3 and ATP6V1B2 or ATP6V1D and ATP6V1F and ATP6V1G2 and ATP6V1H and ATP6V1E1 and ATP6V1A and ATP6V1B2 and ATP6V1C1 or ATP6V1D and ATP6V1F and ATP6V1G2 and ATP6V1H and ATP6V1E1 and ATP6V1C2 and ATP6V1A and ATP6V1B2 or ATP6V1D and ATP6V1F and ATP6V1G3 and ATP6V1C2 and ATP6V1A and ATP6V1E2 and ATP6V1H and ATP6V1B2 or ATP6V1D and ATP6V1F and ATP6V1E1 and ATP6V1C1 and ATP6V1A and ATP6V1H and ATP6V1G3 and ATP6V1B2 or ATP6V1D and ATP6V1H and ATP6V1F and ATP6V1G3 and ATP6V1B1 and ATP6V1E2 and ATP6V1C1 and ATP6V1A or ATP6V1D and ATP6V1F and ATP6V1H and ATP6V1C2 and ATP6V1B1 and ATP6V1A and ATP6V1E2 and ATP6V1G1 or ATP6V1D and ATP6V1H and ATP6V1F and ATP6V1E2 and ATP6V1G3 and ATP6V1A and ATP6V1B2 and ATP6V1C1 or ATP6V1D and ATP6V1H and ATP6V1F and ATP6V1C2 and ATP6V1E2 and ATP6V1G3 and ATP6V1A and ATP6V1B2 or ATP6V1D and ATP6V1F and ATP6V1B1 and ATP6V1G1 and ATP6V1H and ATP6V1E1 and ATP6V1C1 and ATP6V1A or ATP6V1D and ATP6V1H and ATP6V1F and ATP6V1E1 and ATP6V1C1 and ATP6V1B1 and ATP6V1A and ATP6V1G1 or ATP6V1D and ATP6V1F and ATP6V1G2 and ATP6V1B1 and ATP6V1A and ATP6V1E2 and ATP6V1H and ATP6V1C1 or ATP6V1D and ATP6V1F and ATP6V1H and ATP6V1G3 and ATP6V1E1 and ATP6V1C2 and ATP6V1B1 and ATP6V1A or ATP6V1D and ATP6V1F and ATP6V1B1 and ATP6V1G1 and ATP6V1H and ATP6V1E1 and ATP6V1A and ATP6V1C1 or ATP6V1D and ATP6V1F and ATP6V1G1 and ATP6V1H and ATP6V1E1 and ATP6V1A and ATP6V1B2 and ATP6V1C1 or ATP6V1D and ATP6V1F and ATP6V1E1 and ATP6V1C2 and ATP6V1B1 and ATP6V1A and ATP6V1H and ATP6V1G1 or ATP6V1D and ATP6V1H and ATP6V1F and ATP6V1G2 and ATP6V1C2 and ATP6V1E2 and ATP6V1A and ATP6V1B2 or ATP6V1D and ATP6V1F and ATP6V1E1 and ATP6V1C2 and ATP6V1G2 and ATP6V1B1 and ATP6V1A and ATP6V1H or ATP6V1D and ATP6V1F and ATP6V1B1 and ATP6V1E2 and ATP6V1G3 and ATP6V1H and ATP6V1A and ATP6V1C1 or ATP6V1D and ATP6V1F and ATP6V1B1 and ATP6V1G3 and ATP6V1E1 and ATP6V1C1 and ATP6V1A and ATP6V1H or ATP6V1D and ATP6V1H and ATP6V1F and ATP6V1G3 and ATP6V1C2 and ATP6V1B1 and ATP6V1E2 and ATP6V1A or ATP6V1D and ATP6V1H and ATP6V1F and ATP6V1E1 and ATP6V1B1 and ATP6V1A and ATP6V1G3 and ATP6V1C1 or ATP6V1D and ATP6V1H and ATP6V1F and ATP6V1G3 and ATP6V1E2 and ATP6V1C1 and ATP6V1A and ATP6V1B2 or ATP6V1D and ATP6V1F and ATP6V1E1 and ATP6V1B1 and ATP6V1A and ATP6V1H and ATP6V1G1 and ATP6V1C1 or ATP6V1D and ATP6V1F and ATP6V1G2 and ATP6V1C2 and ATP6V1B1 and ATP6V1E2 and ATP6V1H and ATP6V1A or ATP6V1D and ATP6V1F and ATP6V1H and ATP6V1E1 and ATP6V1C1 and ATP6V1A and ATP6V1G3 and ATP6V1B2 or ATP6V1D and ATP6V1F and ATP6V1C2 and ATP6V1G2 and ATP6V1E2 and ATP6V1H and ATP6V1A and ATP6V1B2 or ATP6V1D and ATP6V1F and ATP6V1G2 and ATP6V1B1 and ATP6V1E2 and ATP6V1H and ATP6V1A and ATP6V1C1 or ATP6V1D and ATP6V1H and ATP6V1F and ATP6V1E1 and ATP6V1A and ATP6V1G1 and ATP6V1C1 and ATP6V1B2 or ATP6V1D and ATP6V1F and ATP6V1G2 and ATP6V1B1 and ATP6V1A and ATP6V1E2 and ATP6V1H and ATP6V1C1 or ATP6V1D and ATP6V1F and ATP6V1G2 and ATP6V1B1 and ATP6V1H and ATP6V1E1 and ATP6V1C1 and ATP6V1A or ATP6V1D and ATP6V1H and ATP6V1F and ATP6V1G2 and ATP6V1E1 and ATP6V1C1 and ATP6V1A and ATP6V1B2 or ATP6V1D and ATP6V1F and ATP6V1G2 and ATP6V1H and ATP6V1E1 and ATP6V1C1 and ATP6V1A and ATP6V1B2 or ATP6V1D and ATP6V1F and ATP6V1G3 and ATP6V1C1 and ATP6V1A and ATP6V1E2 and ATP6V1H and ATP6V1B2 or ATP6V1D and ATP6V1H and ATP6V1F and ATP6V1G3 and ATP6V1E1 and ATP6V1A and ATP6V1C1 and ATP6V1B2 or ATP6V1D and ATP6V1F and ATP6V1G2 and ATP6V1C2 and ATP6V1A and ATP6V1E2 and ATP6V1H and ATP6V1B2 or ATP6V1D and ATP6V1F and ATP6V1G3 and ATP6V1E2 and ATP6V1H and ATP6V1A and ATP6V1B2 and ATP6V1C1 or ATP6V1D and ATP6V1F and ATP6V1G2 and ATP6V1E1 and ATP6V1A and ATP6V1H and ATP6V1B2 and ATP6V1C1 or ATP6V1D and ATP6V1F and ATP6V1G2 and ATP6V1B1 and ATP6V1E1 and ATP6V1A and ATP6V1H and ATP6V1C1 or ATP6V1D and ATP6V1F and ATP6V1H and ATP6V1C2 and ATP6V1A and ATP6V1E2 and ATP6V1G1 and ATP6V1B2 or ATP6V1D and ATP6V1F and ATP6V1G3 and ATP6V1C1 and ATP6V1B1 and ATP6V1A and ATP6V1E2 and ATP6V1H or ATP6V1D and ATP6V1H and ATP6V1F and ATP6V1G2 and ATP6V1B1 and ATP6V1E2 and ATP6V1A and ATP6V1C1 or ATP6V1D and ATP6V1F and ATP6V1G3 and ATP6V1A and ATP6V1E2 and ATP6V1H and ATP6V1C1 and ATP6V1B2 or ATP6V1D and ATP6V1F and ATP6V1G3 and ATP6V1E1 and ATP6V1C1 and ATP6V1B1 and ATP6V1A and ATP6V1H or ATP6V1D and ATP6V1H and ATP6V1F and ATP6V1G3 and ATP6V1E1 and ATP6V1C2 and ATP6V1B1 and ATP6V1A or ATP6V1D and ATP6V1F and ATP6V1H and ATP6V1G3 and ATP6V1E1 and ATP6V1A and ATP6V1C1 and ATP6V1B2 or ATP6V1D and ATP6V1H and ATP6V1F and ATP6V1G2 and ATP6V1E2 and ATP6V1A and ATP6V1B2 and ATP6V1C1 or ATP6V1D and ATP6V1F and ATP6V1H and ATP6V1B1 and ATP6V1A and ATP6V1E2 and ATP6V1G1 and ATP6V1C1 or ATP6V1D and ATP6V1F and ATP6V1H and ATP6V1G3 and ATP6V1E1 and ATP6V1C1 and ATP6V1A and ATP6V1B2 or ATP6V1D and ATP6V1F and ATP6V1E1 and ATP6V1C2 and ATP6V1G2 and ATP6V1A and ATP6V1H and ATP6V1B2 or ATP6V1D and ATP6V1F and ATP6V1C1 and ATP6V1G2 and ATP6V1B1 and ATP6V1A and ATP6V1E2 and ATP6V1H or ATP6V1D and ATP6V1H and ATP6V1F and ATP6V1G3 and ATP6V1C2 and ATP6V1E2 and ATP6V1A and ATP6V1B2 or ATP6V1D and ATP6V1F and ATP6V1H and ATP6V1E1 and ATP6V1C2 and ATP6V1B1 and ATP6V1A and ATP6V1G3 or ATP6V1D and ATP6V1H and ATP6V1F and ATP6V1E1 and ATP6V1C2 and ATP6V1B1 and ATP6V1A and ATP6V1G1 or ATP6V1D and ATP6V1F and ATP6V1C1 and ATP6V1A and ATP6V1E2 and ATP6V1H and ATP6V1G3 and ATP6V1B2 or ATP6V1D and ATP6V1F and ATP6V1E1 and ATP6V1A and ATP6V1H and ATP6V1G1 and ATP6V1C1 and ATP6V1B2 or ATP6V1D and ATP6V1H and ATP6V1F and ATP6V1G2 and ATP6V1E1 and ATP6V1B1 and ATP6V1A and ATP6V1C1 or ATP6V1D and ATP6V1F and ATP6V1G2 and ATP6V1H and ATP6V1E1 and ATP6V1C2 and ATP6V1B1 and ATP6V1A or ATP6V1D and ATP6V1F and ATP6V1C1 and ATP6V1A and ATP6V1E2 and ATP6V1H and ATP6V1G1 and ATP6V1B2 or ATP6V1D and ATP6V1F and ATP6V1B1 and ATP6V1A and ATP6V1E2 and ATP6V1H and ATP6V1G1 and ATP6V1C1 or ATP6V1D and ATP6V1F and ATP6V1G2 and ATP6V1E2 and ATP6V1H and ATP6V1C1 and ATP6V1A and ATP6V1B2 or ATP6V1D and ATP6V1H and ATP6V1F and ATP6V1E1 and ATP6V1C2 and ATP6V1G2 and ATP6V1B1 and ATP6V1A or ATP6V1D and ATP6V1H and ATP6V1F and ATP6V1E2 and ATP6V1G3 and ATP6V1C1 and ATP6V1A and ATP6V1B2 or ATP6V1D and ATP6V1F and ATP6V1E1 and ATP6V1B1 and ATP6V1A and ATP6V1H and ATP6V1G3 and ATP6V1C1 or ATP6V1D and ATP6V1H and ATP6V1F and ATP6V1C1 and ATP6V1A and ATP6V1E2 and ATP6V1G1 and ATP6V1B2 or ATP6V1D and ATP6V1F and ATP6V1G2 and ATP6V1E1 and ATP6V1C1 and ATP6V1A and ATP6V1H and ATP6V1B2 or ATP6V1D and ATP6V1F and ATP6V1G1 and ATP6V1H and ATP6V1E1 and ATP6V1C1 and ATP6V1A and ATP6V1B2 or ATP6V1D and ATP6V1H and ATP6V1F and ATP6V1E1 and ATP6V1C1 and ATP6V1G2 and ATP6V1B1 and ATP6V1A or ATP6V1D and ATP6V1F and ATP6V1G3 and ATP6V1B1 and ATP6V1A and ATP6V1E2 and ATP6V1H and ATP6V1C1 or ATP6V1D and ATP6V1F and ATP6V1G3 and ATP6V1E1 and ATP6V1C2 and ATP6V1A and ATP6V1H and ATP6V1B2 or ATP6V1D and ATP6V1F and ATP6V1G2 and ATP6V1A and ATP6V1E2 and ATP6V1H and ATP6V1C1 and ATP6V1B2 or ATP6V1D and ATP6V1F and ATP6V1G2 and ATP6V1C2 and ATP6V1E2 and ATP6V1H and ATP6V1A and ATP6V1B2 or ATP6V1D and ATP6V1F and ATP6V1H and ATP6V1C1 and ATP6V1B1 and ATP6V1A and ATP6V1E2 and ATP6V1G1 or ATP6V1D and ATP6V1H and ATP6V1F and ATP6V1E1 and ATP6V1C2 and ATP6V1A and ATP6V1G3 and ATP6V1B2 or ATP6V1D and ATP6V1H and ATP6V1F and ATP6V1C2 and ATP6V1G2 and ATP6V1B1 and ATP6V1E2 and ATP6V1A or ATP6V1D and ATP6V1F and ATP6V1G2 and ATP6V1E1 and ATP6V1A and ATP6V1H and ATP6V1B2 and ATP6V1C1 or ATP6V1D and ATP6V1F and ATP6V1G2 and ATP6V1C2 and ATP6V1B1 and ATP6V1A and ATP6V1E2 and ATP6V1H or ATP6V1D and ATP6V1F and ATP6V1H and ATP6V1E1 and ATP6V1C2 and ATP6V1A and ATP6V1G1 and ATP6V1B2 or ATP6V1D and ATP6V1F and ATP6V1C2 and ATP6V1G2 and ATP6V1B1 and ATP6V1A and ATP6V1E2 and ATP6V1H or ATP6V1D and ATP6V1H and ATP6V1F and ATP6V1C2 and ATP6V1G2 and ATP6V1E2 and ATP6V1A and ATP6V1B2 or ATP6V1D and ATP6V1F and ATP6V1B1 and ATP6V1E2 and ATP6V1G3 and ATP6V1H and ATP6V1C1 and ATP6V1A or ATP6V1D and ATP6V1F and ATP6V1H and ATP6V1E1 and ATP6V1C2 and ATP6V1G2 and ATP6V1A and ATP6V1B2 or ATP6V1D and ATP6V1F and ATP6V1G2 and ATP6V1E1 and ATP6V1C2 and ATP6V1B1 and ATP6V1A and ATP6V1H or ATP6V1D and ATP6V1H and ATP6V1F and ATP6V1E1 and ATP6V1C1 and ATP6V1G2 and ATP6V1A and ATP6V1B2 or ATP6V1D and ATP6V1F and ATP6V1H and ATP6V1A and ATP6V1E2 and ATP6V1G1 and ATP6V1C1 and ATP6V1B2 or ATP6V1D and ATP6V1F and ATP6V1G2 and ATP6V1E2 and ATP6V1H and ATP6V1C1 and ATP6V1A and ATP6V1B2 or ATP6V1D and ATP6V1F and ATP6V1G2 and ATP6V1B1 and ATP6V1E2 and ATP6V1H and ATP6V1A and ATP6V1C1 or ATP6V1D and ATP6V1F and ATP6V1G2 and ATP6V1B1 and ATP6V1E2 and ATP6V1H and ATP6V1C1 and ATP6V1A or ATP6V1D and ATP6V1F and ATP6V1C1 and ATP6V1B1 and ATP6V1A and ATP6V1E2 and ATP6V1H and ATP6V1G3 or ATP6V1D and ATP6V1F and ATP6V1G2 and ATP6V1E1 and ATP6V1C2 and ATP6V1A and ATP6V1H and ATP6V1B2 or ATP6V1D and ATP6V1F and ATP6V1H and ATP6V1C1 and ATP6V1A and ATP6V1E2 and ATP6V1G1 and ATP6V1B2 or ATP6V1D and ATP6V1F and ATP6V1G3 and ATP6V1C2 and ATP6V1E2 and ATP6V1H and ATP6V1A and ATP6V1B2 or ATP6V1D and ATP6V1F and ATP6V1C1 and ATP6V1B1 and ATP6V1A and ATP6V1E2 and ATP6V1H and ATP6V1G1 or ATP6V1D and ATP6V1F and ATP6V1E1 and ATP6V1C1 and ATP6V1B1 and ATP6V1A and ATP6V1H and ATP6V1G1 or ATP6V1D and ATP6V1H and ATP6V1F and ATP6V1G2 and ATP6V1E1 and ATP6V1C2 and ATP6V1B1 and ATP6V1A or ATP6V1D and ATP6V1F and ATP6V1C2 and ATP6V1B1 and ATP6V1A and ATP6V1E2 and ATP6V1H and ATP6V1G1 or ATP6V1D and ATP6V1F and ATP6V1G3 and ATP6V1E1 and ATP6V1C2 and ATP6V1B1 and ATP6V1A and ATP6V1H or ATP6V1D and ATP6V1F and ATP6V1G2 and ATP6V1B1 and ATP6V1E1 and ATP6V1A and ATP6V1H and ATP6V1C1 or ATP6V1D and ATP6V1H and ATP6V1F and ATP6V1E1 and ATP6V1G2 and ATP6V1A and ATP6V1C1 and ATP6V1B2 or ATP6V1D and ATP6V1H and ATP6V1F and ATP6V1B1 and ATP6V1E2 and ATP6V1G3 and ATP6V1A and ATP6V1C1 or ATP6V1D and ATP6V1F and ATP6V1G2 and ATP6V1A and ATP6V1E2 and ATP6V1H and ATP6V1C1 and ATP6V1B2 or ATP6V1D and ATP6V1H and ATP6V1F and ATP6V1C2 and ATP6V1B1 and ATP6V1E2 and ATP6V1G3 and ATP6V1A or ATP6V1D and ATP6V1H and ATP6V1F and ATP6V1G3 and ATP6V1B1 and ATP6V1E2 and ATP6V1A and ATP6V1C1 or ATP6V1D and ATP6V1F and ATP6V1A and ATP6V1E2 and ATP6V1H and ATP6V1G3 and ATP6V1C1 and ATP6V1B2 or ATP6V1D and ATP6V1F and ATP6V1G2 and ATP6V1C1 and ATP6V1B1 and ATP6V1A and ATP6V1E2 and ATP6V1H or ATP6V1D and ATP6V1H and ATP6V1F and ATP6V1E1 and ATP6V1C2 and ATP6V1B1 and ATP6V1A and ATP6V1G3 or ATP6V1D and ATP6V1H and ATP6V1F and ATP6V1E1 and ATP6V1B1 and ATP6V1A and ATP6V1G1 and ATP6V1C1 or ATP6V1D and ATP6V1H and ATP6V1F and ATP6V1E1 and ATP6V1A and ATP6V1G3 and ATP6V1C1 and ATP6V1B2 or ATP6V1D and ATP6V1F and ATP6V1H and ATP6V1E1 and ATP6V1C2 and ATP6V1B1 and ATP6V1A and ATP6V1G1 or ATP6V1D and ATP6V1F and ATP6V1B1 and ATP6V1A and ATP6V1E2 and ATP6V1H and ATP6V1G3 and ATP6V1C1 or ATP6V1D and ATP6V1F and ATP6V1C2 and ATP6V1B1 and ATP6V1A and ATP6V1E2 and ATP6V1H and ATP6V1G3 or ATP6V1D and ATP6V1H and ATP6V1F and ATP6V1G3 and ATP6V1E1 and ATP6V1C1 and ATP6V1B1 and ATP6V1A or ATP6V1D and ATP6V1F and ATP6V1G2 and ATP6V1B1 and ATP6V1E1 and ATP6V1C1 and ATP6V1A and ATP6V1H or ATP6V1D and ATP6V1H and ATP6V1F and ATP6V1G2 and ATP6V1E1 and ATP6V1C2 and ATP6V1A and ATP6V1B2 or ATP6V1D and ATP6V1F and ATP6V1B1 and ATP6V1G3 and ATP6V1H and ATP6V1E1 and ATP6V1C1 and ATP6V1A)

6. Chondroitin Sulfate A Transport, Extracellular to Lysosome
   Chondroitin Sulfate A (GalNac4S-Glca) Proteoglycan [extracellular space] -> Chondroitin Sulfate A (GalNac4S-Glca) Proteoglycan [lysosome]

7. Chondroitin Sulfate B Transport, Extracellular to Lysosome
   Chondroitin Sulfate B / Dermatan Sulfate (Idoa2S-GalNac4S) Proteoglycan [extracellular space] -> Chondroitin Sulfate B / Dermatan Sulfate (Idoa2S-GalNac4S) Proteoglycan [lysosome]

8. L-Fucose Efflux from Lysosome
   L-Fucose [lysosome] -> L-Fucose [cytosol]

9. Transport of Galactosyl Glucosyl Ceramide
   Galactosyl Glucosyl Ceramide [cytosol] <-> Galactosyl Glucosyl Ceramide [lysosome]

10. Galactocerebroside Intracellular Transport
   D-Galactosyl-N-Acylsphingosine [cytosol] <-> D-Galactosyl-N-Acylsphingosine [lysosome]

11. Galactose Efflux from Lysosome
   D-Galactose [lysosome] -> D-Galactose [cytosol]

12. Glucose Efflux from Lysosome
   D-Glucose [lysosome] -> D-Glucose [cytosol]

13. Transport of Glucuronate  into Lysososme
   H+ [cytosol] + D-Glucuronate [cytosol] <-> H+ [lysosome] + D-Glucuronate [lysosome]
   Genes: SLC17A5

14. Glutamate Transport, Lysosomal
   L-Glutamate [lysosome] -> L-Glutamate [cytosol]

15. Transport of Glycine   via Proton Symport, Reversible, Lysosomal
   H+ [lysosome] + Glycine [lysosome] <-> H+ [cytosol] + Glycine [cytosol]
   Genes: SLC36A1

16. H2O Transport, Lysosomal
   H2O [cytosol] <-> H2O [lysosome]

17. Hyaluronan Transport, Extracellular to Lysosome, EC 3.2.1.35
   Hyaluronan [extracellular space] -> Hyaluronan [lysosome]

18. Heparan Sulfate Transport, Extracellular to Lysosome
   Heparan Sulfate Proteoglycan [extracellular space] -> Heparan Sulfate Proteoglycan [lysosome]

19. Transport of Iduronate, Lysososmal
   H+ [cytosol] + L-Iduronate [cytosol] <-> H+ [lysosome] + L-Iduronate [lysosome]
   Genes: SLC17A5

20. Keratan Sulfate I Transport, Extracellular to Lysosome
   Keratan Sulfate I [extracellular space] -> Keratan Sulfate I [lysosome]

21. Mannose Efflux from Lysosome
   D-Mannose [lysosome] -> D-Mannose [cytosol]

22. Transport of L-Proline   via Proton Symport, Reversible, Lysosomal
   H+ [lysosome] + L-Proline [lysosome] <-> H+ [cytosol] + L-Proline [cytosol]
   Genes: SLC36A1

23. Transport of Pa6, Lysosomal
   Pa6 [extracellular space] -> Pa6 [lysosome]

24. Sulfate Transport, Lysosomal
   Sulfate [lysosome] <-> Sulfate [cytosol]

25. Sphingosine Intracellular Transport
   Sphingosine [cytosol] <-> Sphingosine [lysosome]

26. Thymidine Faciliated Transport from Lysosome
   Thymidine [lysosome] <-> Thymidine [cytosol]
   Genes: SLC29A3

27. Xylose Efflux from Lysosome
   Aldehydo-D-Xylose [lysosome] -> Aldehydo-D-Xylose [cytosol]

28. Vesicular Transport
   L-Isoleucine [lysosome] -> L-Isoleucine [cytosol]

29. Vesicular Transport
   L-Threonine [lysosome] -> L-Threonine [cytosol]

30. Transport Reaction
   Arachidonate [lysosome] <-> Arachidonate [cytosol]

31. Transport Reaction
   Hexadecanoate (N-C16:0) [lysosome] <-> Hexadecanoate (N-C16:0) [cytosol]

32. Vesicular Transport
   Linoleate [lysosome] <-> Linoleate [cytosol]

33. Vesicular Transport
   Cholesterol [lysosome] -> Cholesterol [cytosol]

34. Major Facilitator (Mfs) Tcdb:2.A.18.6.7
   L-Arginine [lysosome] -> L-Arginine [cytosol]
   Genes: SLC38A4

35. Vesicular Transport
   L-Asparagine [lysosome] -> L-Asparagine [cytosol]

36. Vesicular Transport
   L-Aspartate [lysosome] -> L-Aspartate [cytosol]

37. Vesicular Transport
   L-Cysteine [lysosome] -> L-Cysteine [cytosol]

38. Postulated Transport Reaction
   L-Glutamine [lysosome] -> L-Glutamine [cytosol]

39. Vesicular Transport
   L-Leucine [lysosome] -> L-Leucine [cytosol]

40. Transport Reaction
   L-Lysine [lysosome] -> L-Lysine [cytosol]

41. Transport Reaction
   L-Methionine [lysosome] -> L-Methionine [cytosol]

42. Vesicular Transport
   L-Phenylalanine [lysosome] -> L-Phenylalanine [cytosol]

43. Postulated Transport Reaction
   L-Serine [lysosome] -> L-Serine [cytosol]

44. Vesicular Transport
   L-Tryptophan [lysosome] -> L-Tryptophan [cytosol]

45. Vesicular Transport
   L-Tyrosine [lysosome] -> L-Tyrosine [cytosol]

46. Vesicular Transport
   L-Valine [lysosome] -> L-Valine [cytosol]

47. Facilitated Diffusion
   Orthophosphate [lysosome] -> Orthophosphate [cytosol]

48. Vesicular Transport
   Gamma-Linolenate [lysosome] -> Gamma-Linolenate [endoplasmic reticulum]

49. Vesicular Transport
   Octadecenoate (N-C18:1) [lysosome] <-> Octadecenoate (N-C18:1) [cytosol]

50. Vesicular Transport
   Alpha-Linolenate [lysosome] -> Alpha-Linolenate [endoplasmic reticulum]

51. Vesicular Transport
   Dihomo-Gamma-Linolenate [lysosome] -> Dihomo-Gamma-Linolenate [endoplasmic reticulum]

52. Transport of L-Histidine by Hpt3 Or Hpt4 Peptide Transporters
   H+ [lysosome] + L-Histidine [lysosome] -> H+ [cytosol] + L-Histidine [cytosol]
   Genes: SLC15A3 or SLC15A4

53. Intracellular Transport of 1-Gamma-Linolenoyl-Cholesterol, Cholesterol-Ester (18:3, Delta 6, 9, 12)
   1-Gamma-Linolenoyl-Cholesterol, Cholesterol-Ester (18:3, Delta 6, 9, 12) [cytosol] <-> 1-Gamma-Linolenoyl-Cholesterol, Cholesterol-Ester (18:3, Delta 6, 9, 12) [lysosome]

54. Intracellular Transport of 1-Linoleoyl-Cholesterol, Cholesterol-Ester (18:2, Delta 9, 12)
   1-Linoleoyl-Cholesterol, Cholesterol-Ester (18:2, Delta 9, 12) [cytosol] <-> 1-Linoleoyl-Cholesterol, Cholesterol-Ester (18:2, Delta 9, 12) [lysosome]

55. Intracellular Transport of 1-Vaccenoyl-Cholesterol, Cholesterol-Ester (18:1, Delta 11)
   1-Vaccenoyl-Cholesterol, Cholesterol-Ester (18:1, Delta 11) [cytosol] <-> 1-Vaccenoyl-Cholesterol, Cholesterol-Ester (18:1, Delta 11) [lysosome]

56. Intracellular Transport of Vaccenic Acid
   Vaccenic Acid [lysosome] <-> Vaccenic Acid [cytosol]

57. Intracellular Transport of 1-Timnodnoyl-Cholesterol, Cholesterol-Ester (20:5, Delta 5, 8, 11, 14, 17)
   1-Timnodnoyl-Cholesterol, Cholesterol-Ester (20:5, Delta 5,8,11,14,17) [cytosol] <-> 1-Timnodnoyl-Cholesterol, Cholesterol-Ester (20:5, Delta 5,8,11,14,17) [lysosome]

58. Intracellular Transport of Timnodonic Acid
   Timnodonic Acid C20:5, N-3 [lysosome] <-> Timnodonic Acid C20:5, N-3 [cytosol]

59. Intracellular Transport of Cholesteryl Arachidonate, Cholesterol-Ester (20:4, Delta 5, 8, 11, 14)
   Cholesteryl Arachidonate, Cholesterol-Ester (20:4, Delta 5,8,11,14) [cytosol] <-> Cholesteryl Arachidonate, Cholesterol-Ester (20:4, Delta 5,8,11,14) [lysosome]

60. Intracellular Transport of Cholesteryl Docosahexanoate, Cholesterol-Ester (22:6, Delta 4, 7, 10, 13, 16, 19)
   Cholesteryl Docosahexanoate, Cholesterol-Ester (22:6, Delta 4,7,10,13,16,19) [cytosol] <-> Cholesteryl Docosahexanoate, Cholesterol-Ester (22:6, Delta 4,7,10,13,16,19) [lysosome]

61. Intracellular Transport of Cervonic Acid, C22:6 N-3
   Cervonic Acid, C22:6 N-3 [lysosome] <-> Cervonic Acid, C22:6 N-3 [cytosol]

62. Trihexosyl Ceramide Transport, Lysosomal
   Trihexosyl Ceramide [cytosol] -> Trihexosyl Ceramide [lysosome]

63. 3'-Phosphoadenylyl Sufate Lysosome Transport
   3'-Phosphoadenylyl Sulfate [cytosol] <-> 3'-Phosphoadenylyl Sulfate [lysosome]

64. Adenosine 3', 5'-Bisphosphate Lysosome Transport
   Adenosine 3,5-Bismonophosphate [lysosome] -> Adenosine 3,5-Bismonophosphate [cytosol]

65. HMR 0769
   D-Glucosyl-N-Acylsphingosine [cytosol] <-> D-Glucosyl-N-Acylsphingosine [lysosome]

66. HMR_5226
   Gm2A [cytosol] -> Gm2A [lysosome]

67. HMR_5248
   Triacylglycerol-Ld-Pool [lysosome] -> Triacylglycerol-Ld-Pool [endoplasmic reticulum]

68. HMR 5249
   Sphingomyelin [lysosome] -> Sphingomyelin [endoplasmic reticulum]

69. HMR_5250
   1-Phosphatidyl-1D-Myo-Inositol [lysosome] -> 1-Phosphatidyl-1D-Myo-Inositol [endoplasmic reticulum]

70. HMR_5251
   Phosphatidylcholine [lysosome] -> Phosphatidylcholine [endoplasmic reticulum]

71. HMR_5252
   Phosphatidylethanolamine [lysosome] -> Phosphatidylethanolamine [endoplasmic reticulum]

72. HMR_5253
   Phosphatidylserine [lysosome] -> Phosphatidylserine [endoplasmic reticulum]

73. HMR_5255
   1-Acyl-Sn-Glycero-3-Phosphocholine [lysosome] -> 1-Acyl-Sn-Glycero-3-Phosphocholine [endoplasmic reticulum]

74. HMR 7198
   Protein-Linked Serine Residue (Glycosaminoglycan Attachment Site) [lysosome] <-> Protein-Linked Serine Residue (Glycosaminoglycan Attachment Site) [endoplasmic reticulum]

75. HMR_7283
   Protein Asparagine [cytosol] <-> Protein Asparagine [lysosome]

76. HMR 7724
   Deoxythymidine-5'-Phosphate [cytosol] <-> Deoxythymidine-5'-Phosphate [lysosome]

77. HMR 8588
   Maltose [cytosol] <-> Maltose [lysosome]

78. HMR_9672
   Fatty-Acid-Ld-Tg1-Pool [lysosome] -> Fatty-Acid-Ld-Tg1-Pool [cytosol]

79. HMR_9738
   10Z-Heptadecenoic Acid [lysosome] -> 10Z-Heptadecenoic Acid [cytosol]

80. HMR_9739
   11Z,14Z-Eicosadienoic Acid [lysosome] -> 11Z,14Z-Eicosadienoic Acid [cytosol]

81. HMR_9740
   11Z,14Z,17Z-Eicosatrienoic Acid [lysosome] -> 11Z,14Z,17Z-Eicosatrienoic Acid [cytosol]

82. HMR_9741
   13Z-Eicosenoic Acid [lysosome] -> 13Z-Eicosenoic Acid [cytosol]

83. HMR_9742
   13Z-Octadecenoic Acid [lysosome] -> 13Z-Octadecenoic Acid [cytosol]

84. HMR_9743
   13Z,16Z-Docosadienoic Acid [lysosome] -> 13Z,16Z-Docosadienoic Acid [cytosol]

85. HMR_9744
   (4Z,7Z,10Z,13Z,16Z)-Docosa-4,7,10,13,16-Pentaenoic Acid [lysosome] -> (4Z,7Z,10Z,13Z,16Z)-Docosa-4,7,10,13,16-Pentaenoic Acid [cytosol]

86. HMR_9745
   Linoelaidic Acid (All Trans C18:2) [lysosome] -> Linoelaidic Acid (All Trans C18:2) [cytosol]

87. HMR_9746
   6Z,9Z,12Z,15Z,18Z-Tetracosapentaenoic Acid [lysosome] -> 6Z,9Z,12Z,15Z,18Z-Tetracosapentaenoic Acid [cytosol]

88. HMR_9747
   6Z,9Z,12Z,15Z,18Z,21Z-Tetracosahexaenoic Acid [lysosome] -> 6Z,9Z,12Z,15Z,18Z,21Z-Tetracosahexaenoic Acid [cytosol]

89. HMR_9748
   7Z-Octadecenoic Acid [lysosome] -> 7Z-Octadecenoic Acid [cytosol]

90. HMR_9749
   7Z-Tetradecenoic Acid [lysosome] -> 7Z-Tetradecenoic Acid [cytosol]

91. HMR_9750
   9E-Tetradecenoic Acid (N-C14:1) [lysosome] -> 9E-Tetradecenoic Acid (N-C14:1) [cytosol]

92. HMR_9751
   9Z,12Z,15Z,18Z-Tetracosatetraenoic Acid [lysosome] -> 9Z,12Z,15Z,18Z-Tetracosatetraenoic Acid [cytosol]

93. HMR_9752
   9Z,12Z,15Z,18Z,21Z-Tetracosapentaenoic Acid [lysosome] -> 9Z,12Z,15Z,18Z,21Z-Tetracosapentaenoic Acid [cytosol]

94. HMR_9753
   10Z,13Z,16Z,19Z-Docosatetraenoic Acid [lysosome] -> 10Z,13Z,16Z,19Z-Docosatetraenoic Acid [cytosol]

95. HMR_9754
   10Z,13Z,16Z-Docosatriynoic Acid [lysosome] -> 10Z,13Z,16Z-Docosatriynoic Acid [cytosol]

96. HMR_9755
   12Z,15Z,18Z,21Z-Tetracosatetraenoic Acid [lysosome] -> 12Z,15Z,18Z,21Z-Tetracosatetraenoic Acid [cytosol]

97. HMR_9756
   13Z,16Z,19Z-Docosatrienoic Acid [lysosome] -> 13Z,16Z,19Z-Docosatrienoic Acid [cytosol]

98. HMR_9757
   7Z-Hexadecenoic Acid [lysosome] -> 7Z-Hexadecenoic Acid [cytosol]

99. HMR_9758
   8Z,11Z-Eicosadienoic Acid [lysosome] -> 8Z,11Z-Eicosadienoic Acid [cytosol]

100. HMR_9759
   9Z-Eicosenoic Acid [lysosome] -> 9Z-Eicosenoic Acid [cytosol]

101. HMR_9760
   9Z-Heptadecenoic Acid [lysosome] -> 9Z-Heptadecenoic Acid [cytosol]

102. HMR_9761
   Adrenic Acid [lysosome] -> Adrenic Acid [cytosol]

103. HMR_9763
   Docosanoic Acid [lysosome] -> Docosanoic Acid [cytosol]

104. HMR_9764
   Cerotic Acid [lysosome] -> Cerotic Acid [cytosol]

105. HMR_9765
   11Z-Docosenoic Acid [lysosome] -> 11Z-Docosenoic Acid [cytosol]

106. HMR_9766
   13-Docosenoate [lysosome] -> 13-Docosenoate [cytosol]

107. HMR_9767
   11-Cis-Eicosenoate [lysosome] -> 11-Cis-Eicosenoate [cytosol]

108. HMR_9771
   Docosapentaenoic Acid [lysosome] -> Docosapentaenoic Acid [cytosol]

109. HMR_9772
   Arachidic Acid [lysosome] -> Arachidic Acid [cytosol]

110. HMR_9773
   (9E)-Octadecenoic Acid [lysosome] -> (9E)-Octadecenoic Acid [cytosol]

111. HMR_9776
   Heneicosanoic Acid [lysosome] -> Heneicosanoic Acid [cytosol]

112. HMR_9777
   Dodecanoic Acid [lysosome] -> Dodecanoic Acid [cytosol]

113. HMR_9778
   Lignocerate [lysosome] -> Lignocerate [cytosol]

114. HMR_9781
   Margaric Acid [lysosome] -> Margaric Acid [cytosol]

115. HMR_9782
   5Z,8Z,11Z-Eicosatrienoic Acid [lysosome] -> 5Z,8Z,11Z-Eicosatrienoic Acid [cytosol]

116. HMR_9783
   Tetradecanoic Acid [lysosome] -> Tetradecanoic Acid [cytosol]

117. HMR_9784
   Nervonic Acid [lysosome] -> Nervonic Acid [cytosol]

118. HMR_9785
   Nonadecanoic Acid [lysosome] -> Nonadecanoic Acid [cytosol]

119. HMR_9787
   Omega-3-Arachidonic Acid [lysosome] -> Omega-3-Arachidonic Acid [cytosol]

120. HMR_9790
   Pentadecanoic Acid [lysosome] -> Pentadecanoic Acid [cytosol]

121. HMR_9791
   5Z-Tetradecenoic Acid [lysosome] -> 5Z-Tetradecenoic Acid [cytosol]

122. HMR_9792
   Octadecanoate (N-C18:0) [lysosome] -> Octadecanoate (N-C18:0) [cytosol]

123. HMR_9794
   Tricosanoic Acid [lysosome] -> Tricosanoic Acid [cytosol]

124. HMR_9795
   Tridecanoic Acid [lysosome] -> Tridecanoic Acid [cytosol]

125. HMR_9796
   17Z-Hexacosenoic Acid [lysosome] -> 17Z-Hexacosenoic Acid [cytosol]

Subsystem: Transport, lysosomal